terpenoid backbone biosynthesis, MEP/DOXP pathway in an organism or community that the file does not name
Subsystem of Model Exported from COBRA Toolbox (emilpaulitz/PCM), a genome-scale metabolic model of an organism or community that the file does not name. It holds 6 reactions and 5 genes.

1. 1-deoxy-D-xylulose-5-phosphate_isomeroreductase, EC 1.1.1.267
   NADP+ + 2-C-Methyl-D-erythritol_4-phosphate <=> NADPH + H+, proton + 1-Deoxy-D-xylulose_5-phosphate  (chloroplast)
   Genes: ATBla_1_5G61450

2. 1-deoxy-D-xylulose-5-phosphate_synthase, EC 2.2.1.7
   Pyruvate + H+, proton + Glyceraldehyde 3-phosphate => CO2, carbon dioxide + 1-Deoxy-D-xylulose_5-phosphate  (chloroplast)
   Genes: ATBla_1_3G30770 or ATBla_1_4G22630

3. 2-C-methyl-D-erythritol 4-phosphate cytidylyltransferase, EC 2.7.7.60
   Cytidine triphosphate + H+, proton + 2-C-Methyl-D-erythritol_4-phosphate <=> Diphosphate, Pyrophosphate + 4-Cytidine_5-diphospho-2-C-methyl-D-erythritol  (chloroplast)
   Genes: ATBla_1_2G11340

4. CDP-ME_kinase, EC 2.7.1.148
   Adenosine 5-triphosphate + 4-Cytidine_5-diphospho-2-C-methyl-D-erythritol => Adenosine 5-diphosphate + H+, proton + 2-Phospho-4-cytidine_5-diphospho-2-C-methyl-D-erythritol  (chloroplast)
   Genes: ATBla_1_2G26380

5. (E)-4-hydroxy-3-methylbut-2-enyl-diphosphate synthase, EC 1.17.7.1
   H+, proton + 2 Reduced ferredoxin + 2-C-Methyl-D-erythritol 2 4-cyclodiphosphate => H2O, water + 2 Oxidized ferredoxin + [PR0101] 1-Hydroxy-2-methyl-2-butenyl_4-diphosphate  (chloroplast)

6. dimethylallyltranstransferase_d0, EC 2.5.1.1
   [PR0101] Isopentenyl_diphosphate + Dimethylallyl_diphosphate => Diphosphate, Pyrophosphate + Geranyl_diphosphate  (chloroplast)